Bordetella_SEED_model (cristalzucsd/Achromobacter_xylosoxidans): Fatty acid biosynthesis
Organism: Achromobacter
23 reactions and 26 genes.
The model file names no subsystems; reactions are grouped by the subsystem or pathway that their identifiers have in BiGG, VMH, KEGG or MetaCyc, so a group may be only a fragment of its pathway.

1. Dodecanoyl acyl carrier protein malonyl CoA C acyltransferasedecarboxylating oxoacyl and enoyl reducing (R_rxn05324_c0), EC 1.3.1.9, 2.3.1.86
   2 H+ + NADH + (2E)-Dodecenoyl-[acp] => NAD + Dodecanoyl-ACP  (cytosol_0)
   Genes: fig or 222.273.peg.4909 or fig or 222.273.peg.795
   Note: PROTEIN_ASSOCIATION:(fig|222.273.peg.4909 or fig|222.273.peg.795)

2. dodecanoyl acyl carrier protein malonyl acyl carrier protein C acyltransferase decarboxylating (R_rxn05345_c0), EC 2.3.1.179, 2.3.1.180, 2.3.1.41
   Malonyl-acyl-carrierprotein- + Dodecanoyl-ACP => CO2 + ACP + 3-oxotetradecanoyl-acp  (cytosol_0)
   Genes: fig or 222.273.peg.1396 and (fig or 222.273.peg.1400 or fig or 222.273.peg.3397)
   Note: PROTEIN_ASSOCIATION:(fig|222.273.peg.1396 and (fig|222.273.peg.1400 or fig|222.273.peg.3397))

3. Acyl carrier protein acetyltransferase (R_rxn05458_c0)
   H+ + CoA + hexadecanoyl-acp <=> ACP + Palmitoyl-CoA  (cytosol_0)
   Genes: fig or 222.273.peg.1397
   Note: PROTEIN_ASSOCIATION:fig|222.273.peg.1397

4. Malonyl CoA acyl carrier protein S malonyltransferase (R_rxn05465_c0), EC 2.3.1.39, 2.3.1.85, 2.3.1.86
   H+ + ACP + Malonyl-CoA <=> CoA + Malonyl-acyl-carrierprotein-  (cytosol_0)
   Genes: fig or 222.273.peg.1397
   Note: PROTEIN_ASSOCIATION:fig|222.273.peg.1397

5. butyryl acyl carrier protein malonyl acyl carrier protein C acyltransferase decarboxylating (R_rxn05346_c0), EC 2.3.1.179, 2.3.1.180, 2.3.1.41
   Malonyl-acyl-carrierprotein- + Butyryl-ACP => CO2 + ACP + 3-Oxohexanoyl-[acp]  (cytosol_0)
   Genes: fig or 222.273.peg.1396 and (fig or 222.273.peg.1400 or fig or 222.273.peg.3397)
   Note: PROTEIN_ASSOCIATION:(fig|222.273.peg.1396 and (fig|222.273.peg.1400 or fig|222.273.peg.3397))

6. R08157 (R_rxn08438_c0), EC 3.1.2.-, 3.1.2.14
   H2O + Octanoyl-ACP <=> H+ + ACP + octanoate  (cytosol_0)
   Genes: fig or 222.273.peg.249 or fig or 222.273.peg.248
   Note: PROTEIN_ASSOCIATION:(fig|222.273.peg.249 or fig|222.273.peg.248)

7. acetyl CoA acyl carrier protein S acetyltransferase (R_rxn05349_c0), EC 2.3.1.179, 2.3.1.180, 2.3.1.38
   Acetyl-CoA + ACP <=> CoA + Acetyl-ACP  (cytosol_0)
   Genes: (fig or 222.273.peg.3397 or fig or 222.273.peg.1400) and fig or 222.273.peg.1396
   Note: PROTEIN_ASSOCIATION:((fig|222.273.peg.3397 or fig|222.273.peg.1400) and fig|222.273.peg.1396)

8. Acyl acyl carrier protein malonyl acyl carrier protein C acyltransferase decarboxylating (R_rxn05347_c0), EC 2.3.1.179, 2.3.1.180, 2.3.1.41
   Malonyl-acyl-carrierprotein- + Acetyl-ACP => CO2 + ACP + Acetoacetyl-ACP  (cytosol_0)
   Genes: fig or 222.273.peg.1396 and (fig or 222.273.peg.1400 or fig or 222.273.peg.3397)
   Note: PROTEIN_ASSOCIATION:(fig|222.273.peg.1396 and (fig|222.273.peg.1400 or fig|222.273.peg.3397))

9. R08158 (R_rxn08433_c0), EC 3.1.2.-, 3.1.2.14
   H2O + Decanoyl-ACP <=> H+ + ACP + Decanoate  (cytosol_0)
   Genes: fig or 222.273.peg.248 or fig or 222.273.peg.249
   Note: PROTEIN_ASSOCIATION:(fig|222.273.peg.248 or fig|222.273.peg.249)

10. hexanoyl acyl carrier protein malonyl acyl carrier protein C acyltransferase decarboxylating (R_rxn05350_c0), EC 2.3.1.179, 2.3.1.180, 2.3.1.41
   H+ + Malonyl-acyl-carrierprotein- + Hexanoyl-ACP => CO2 + ACP + 3-oxooctanoyl-acp  (cytosol_0)
   Genes: fig or 222.273.peg.1396 and (fig or 222.273.peg.3397 or fig or 222.273.peg.1400)
   Note: PROTEIN_ASSOCIATION:(fig|222.273.peg.1396 and (fig|222.273.peg.3397 or fig|222.273.peg.1400))

11. Decanoyl acyl carrier protein malonyl acyl carrier protein C acyltransferase decarboxylating (R_rxn05348_c0), EC 2.3.1.179, 2.3.1.180, 2.3.1.41
   Malonyl-acyl-carrierprotein- + Decanoyl-ACP => CO2 + ACP + 3-oxododecanoyl-acp  (cytosol_0)
   Genes: (fig or 222.273.peg.3397 or fig or 222.273.peg.1400) and fig or 222.273.peg.1396
   Note: PROTEIN_ASSOCIATION:((fig|222.273.peg.3397 or fig|222.273.peg.1400) and fig|222.273.peg.1396)

12. Tetradecanoyl acyl carrier protein malonyl acyl carrier protein C acyltransferase decarboxylating (R_rxn05344_c0), EC 2.3.1.179, 2.3.1.180, 2.3.1.41
   Myristoyl-ACP + Malonyl-acyl-carrierprotein- => CO2 + ACP + 3-oxohexadecanoyl-acp  (cytosol_0)
   Genes: (fig or 222.273.peg.1400 or fig or 222.273.peg.3397) and fig or 222.273.peg.1396
   Note: PROTEIN_ASSOCIATION:((fig|222.273.peg.1400 or fig|222.273.peg.3397) and fig|222.273.peg.1396)

13. Octanoyl acyl carrier protein malonyl acyl carrier protein C acyltransferase decarboxylating (R_rxn05343_c0), EC 2.3.1.179, 2.3.1.180, 2.3.1.41
   Malonyl-acyl-carrierprotein- + Octanoyl-ACP => CO2 + ACP + 3-oxodecanoyl-acp  (cytosol_0)
   Genes: fig or 222.273.peg.1396 and (fig or 222.273.peg.3397 or fig or 222.273.peg.1400)
   Note: PROTEIN_ASSOCIATION:(fig|222.273.peg.1396 and (fig|222.273.peg.3397 or fig|222.273.peg.1400))

14. Decanoyl acyl carrier protein malonyl CoA C acyltransferasedecarboxylating oxoacyl and enoyl reducing (R_rxn05327_c0), EC 1.3.1.9, 2.3.1.86
   2 H+ + NADH + (2E)-Decenoyl-[acp] => NAD + Decanoyl-ACP  (cytosol_0)
   Genes: fig or 222.273.peg.4909 or fig or 222.273.peg.795
   Note: PROTEIN_ASSOCIATION:(fig|222.273.peg.4909 or fig|222.273.peg.795)

15. Butyryl acyl carrier protein malonyl CoA C acyltransferasedecarboxylating oxoacyl and enoyl reducing (R_rxn05322_c0), EC 1.3.1.9, 2.3.1.86
   2 H+ + NADH + But-2-enoyl-[acyl-carrier protein] => NAD + Butyryl-ACP  (cytosol_0)
   Genes: fig or 222.273.peg.795 or fig or 222.273.peg.4909
   Note: PROTEIN_ASSOCIATION:(fig|222.273.peg.795 or fig|222.273.peg.4909)

16. R07765 (R_rxn07579_c0), EC 1.3.1.-, 1.3.1.9
   H+ + NADH + (2E)-Octadecenoyl-[acp] <=> NAD + Stearoyl-[acyl-carrier protein]  (cytosol_0)
   Genes: fig or 222.273.peg.4909 or fig or 222.273.peg.795
   Note: PROTEIN_ASSOCIATION:(fig|222.273.peg.4909 or fig|222.273.peg.795)

17. Octanoyl acyl carrier protein malonyl CoA C acyltransferasedecarboxylating oxoacyl and enoyl reducing (R_rxn05325_c0), EC 1.3.1.9, 2.3.1.86
   H+ + NADH + (2E)-Octenoyl-[acp] => NAD + Octanoyl-ACP  (cytosol_0)
   Genes: fig or 222.273.peg.4909 or fig or 222.273.peg.795
   Note: PROTEIN_ASSOCIATION:(fig|222.273.peg.4909 or fig|222.273.peg.795)

18. Palmitate CoA ligase AMP forming (R_rxn00947_c0), EC 6.2.1.3
   ATP + CoA + Palmitate => PPi + H+ + AMP + Palmitoyl-CoA  (cytosol_0)
   Genes: fig or 222.273.peg.3851 or fig or 222.273.peg.2441 or fig or 222.273.peg.984 or fig or 222.273.peg.4816 or fig or 222.273.peg.4374 or fig or 222.273.peg.5795 or fig or 222.273.peg.3521 or fig or 222.273.peg.2425 or fig or 222.273.peg.4652 or fig or 222.273.peg.5635 or fig or 222.273.peg.2869 or fig or 222.273.peg.4651 or fig or 222.273.peg.4296 or fig or 222.273.peg.912 or fig or 222.273.peg.1053 or fig or 222.273.peg.4143
   Note: PROTEIN_ASSOCIATION:(fig|222.273.peg.3851 or fig|222.273.peg.2441 or fig|222.273.peg.984 or fig|222.273.peg.4816 or fig|222.273.peg.4374 or fig|222.273.peg.5795 or fig|222.273.peg.3521 or fig|222.273.peg.2425 or fig|222.273.peg.4652 or fig|222.273.peg.5635 or fig|222.273.peg.2869 or fig|222.273.peg.4651 or fig|222.273.peg.4296 or fig|222.273.peg.912 or fig|222.273.peg.1053 or fig|222.273.peg.4143)

19. Acetyl CoA carbon dioxide ligase ADP forming (R_rxn00533_c0), EC 6.4.1.2
   ATP + Acetyl-CoA + H2CO3 <=> H+ + ADP + Phosphate + Malonyl-CoA  (cytosol_0)
   Genes: fig or 222.273.peg.238
   Note: PROTEIN_ASSOCIATION:fig|222.273.peg.238

20. Hexadecanoyl acyl carrier protein malonyl CoA C acyltransferasedecarboxylating oxoacyl and enoyl reducing (R_rxn05328_c0), EC 1.3.1.9, 2.3.1.86
   H+ + NADH + (2E)-Hexadecenoyl-[acp] => NAD + hexadecanoyl-acp  (cytosol_0)
   Genes: fig or 222.273.peg.4909 or fig or 222.273.peg.795
   Note: PROTEIN_ASSOCIATION:(fig|222.273.peg.4909 or fig|222.273.peg.795)

21. Tetradecanoyl acyl carrier protein malonyl CoA C acyltransferasedecarboxylating oxoacyl and enoyl reducing (R_rxn05323_c0), EC 1.3.1.9, 2.3.1.86
   NAD + Myristoyl-ACP <=> 2 H+ + NADH + (2E)-Tetradecenoyl-[acp]  (cytosol_0)
   Genes: fig or 222.273.peg.795 or fig or 222.273.peg.4909
   Note: PROTEIN_ASSOCIATION:(fig|222.273.peg.795 or fig|222.273.peg.4909)

22. 3R 3 Hydroxypalmitoyl acyl carrier protein hydro lyase (R_rxn05335_c0), EC 2.3.1.85, 2.3.1.86, 4.2.1.59
   H2O + (2E)-Tetradecenoyl-[acp] => HMA  (cytosol_0)
   Genes: unknown gene
   Note: PROTEIN_ASSOCIATION:Unknown

23. Hexanoyl acyl carrier protein malonyl CoA C acyltransferasedecarboxylating oxoacyl and enoyl reducing (R_rxn05326_c0), EC 1.3.1.9, 2.3.1.86
   H+ + NADH + (2E)-Hexenoyl-[acp] => NAD + Hexanoyl-ACP  (cytosol_0)
   Genes: fig or 222.273.peg.795 or fig or 222.273.peg.4909
   Note: PROTEIN_ASSOCIATION:(fig|222.273.peg.795 or fig|222.273.peg.4909)